inosine-5'-phosphate biosynthesis III in an organism or community that the file does not name
Subsystem of filtered-Reactions.tbl (DriesClose/Validation-PaRMMoSaHN), a genome-scale metabolic model of an organism or community that the file does not name. It holds 4 reactions and 2 genes.

- Adenylosuccinate <=> AMP + Fumarate in the cytosol. N6-(1,2-dicarboxyethyl)AMP AMP-lyase (fumarate-forming) (EC 4.3.2.2), no gene assigned. KEGG R01083; MetaNetX MNXR95493.
- SAICAR <=> H+ + Fumarate + AICAR in the cytosol. 1-(5'-Phosphoribosyl)-5-amino-4-(N-succinocarboxamide)-imidazole AMP-lyase (EC 4.3.2.2), no gene assigned. MetaNetX MNXR95494.
- H2O + IMP <=> FAICAR in the cytosol. IMP 1,2-hydrolase (decyclizing) (EC 3.5.4.10), encoded by HFBJIN_05740. KEGG R01127; MetaNetX MNXR100783.
- ATP + L-Aspartate + 5'-Phosphoribosyl-4-carboxy-5-aminoimidazole => Phosphate + H+ + ADP + SAICAR in the cytosol. 1-(5-Phosphoribosyl)-5-amino-4-carboxyimidazole:L-aspartate ligase (ADP-forming) (EC 6.3.2.6), encoded by HFBJIN_05720. MetaNetX MNXR103158.